One subsystem of filtered-Reactions.tbl (DriesClose/Validation-PaRMMoSaHN), a genome-scale metabolic model of an organism or community that the file does not name: 17 reactions and 3 genes.

1. ATP:2'-deoxy-5-hydroxymethylcytidine-5'-diphosphate phosphotransferase, EC 2.7.4.6
   ATP + 2'-Deoxy-5-hydroxymethylcytidine-5'-diphosphate <-> ADP + 2'-Deoxy-5-hydroxymethylcytidine-5'-triphosphate  (cytosol)
   Genes: HFBJIN_01030

2. ATP:UDP phosphotransferase, EC 2.7.4.6
   ATP + UDP <-> ADP + UTP  (cytosol)
   Genes: HFBJIN_01030

3. ATP:GDP phosphotransferase, EC 2.7.4.6
   ATP + GDP <-> ADP + GTP  (cytosol)
   Genes: HFBJIN_01030

4. ATP:nucleoside-diphosphate phosphotransferase, EC 2.7.4.6
   ATP + NDP <-> ADP + NTP  (cytosol)
   Genes: HFBJIN_01030

5. ATP:CDP phosphotransferase, EC 2.7.4.6
   ATP + CDP <-> ADP + CTP  (cytosol)
   Genes: HFBJIN_01030

6. ATP:IDP phosphotransferase, EC 2.7.4.6
   ATP + IDP <-> ADP + ITP  (cytosol)
   Genes: HFBJIN_01030

7. ATP:dADP phosphotransferase, EC 2.7.4.6
   ATP + dADP <-> ADP + dATP  (cytosol)
   Genes: HFBJIN_01030

8. Xanthosine-5'-phosphate:ammonia ligase (AMP-forming), EC 6.3.5.2, 6.3.4.1
   NH3 + ATP + XMP -> PPi + 3 H+ + AMP + GMP  (cytosol)
   Genes: HFBJIN_01775

9. ATP:GMP phosphotransferase, EC 2.7.4.8
   H+ + ATP + GMP <-> ADP + GDP  (cytosol)
   Genes: HFBJIN_06435

10. Xanthosine-5'-phosphate:L-glutamine amido-ligase (AMP-forming), EC 6.3.5.2, 6.3.4.1
   H2O + ATP + L-Glutamine + XMP -> PPi + 3 H+ + L-Glutamate + AMP + GMP  (cytosol)
   Genes: HFBJIN_01775

11. ATP:(d)GMP phosphotransferase, EC 2.7.4.8
   H+ + ATP + dGMP <-> ADP + dGDP  (cytosol)
   Genes: HFBJIN_06435

12. ATP:dGDP phosphotransferase, EC 2.7.4.6
   ATP + dGDP <-> ADP + dGTP  (cytosol)
   Genes: HFBJIN_01030

13. ATP:dTDP phosphotransferase, EC 2.7.4.6
   ATP + dTDP <-> ADP + TTP  (cytosol)
   Genes: HFBJIN_01030

14. ATP:dCDP phosphotransferase, EC 2.7.4.6
   ATP + dCDP <-> ADP + dCTP  (cytosol)
   Genes: HFBJIN_01030

15. ATP:dUDP phosphotransferase, EC 2.7.4.6
   ATP + dUDP <-> ADP + dUTP  (cytosol)
   Genes: HFBJIN_01030

16. ATP:dIDP phosphotransferase, EC 2.7.4.6
   ATP + dIDP <-> ADP + dITP  (cytosol)
   Genes: HFBJIN_01030

17. 6-thioxanthine 5'-monophosphate:L-glutamine amido-ligase (AMP-forming), EC 6.3.5.2, 6.3.4.1
   H2O + ATP + L-Glutamine + 6-Thioxanthine 5'-monophosphate -> PPi + 3 H+ + L-Glutamate + AMP + 6-Thioguanosine monophosphate  (cytosol)
   Genes: HFBJIN_01775

Genes: HFBJIN_01030, HFBJIN_06435, HFBJIN_01775

Subsystem: guanosine ribonucleotides de novo biosynthesis